Reactions with no subsystem in an organism or community that the file does not name (part 5 of 6)
Subsystem of model_updatedBiggDatabase (BioSystemsUM/bit-analysis), a genome-scale metabolic model of an organism or community that the file does not name. It holds 892 reactions and 308 genes.

577. nad c+dhlam c→h c+nadh c+lpam c, EC 1.8.1.4
   dhlam_c_Dihydrolipoamide C8H17NOS2 + nad c Nicotinamide adenine dinucleotide -> h c H+ + nadh c Nicotinamide adenine dinucleotide - reduced + lpam_c_Lipoamide C8H15NOS2  (cytosol)
   Genes: WP_004087874

578. h c+pphn c→co2 c+h2o c+phpyr c, EC 4.2.1.91, 4.2.1.51
   h c H+ + pphn c Prephenate -> phpyr c Phenylpyruvate + co2 c CO2 CO2 + h2o c H2O H2O  (cytosol)
   Genes: WP_004091077

579. h c+nadph c+toct2eACP c→nadp c+ocACP c, EC 2.3.1.86
   h c H+ + nadph c Nicotinamide adenine dinucleotide phosphate - reduced + toct2eACP c Trans-Oct-2-enoyl-[acyl-carrier protein] -> ocACP c Octanoyl-ACP (n-C8:0ACP) + nadp c Nicotinamide adenine dinucleotide phosphate  (cytosol)
   Genes: WP_004089628

580. nad c+pphn c→34hpp c+co2 c+nadh c, EC 1.3.1.12
   pphn c Prephenate + nad c Nicotinamide adenine dinucleotide -> nadh c Nicotinamide adenine dinucleotide - reduced + co2 c CO2 CO2 + 34hpp c 3-(4-Hydroxyphenyl)pyruvate  (cytosol)
   Genes: WP_011098075

581. h2o c+histd c+2.0nad c→3.0h c+his L c+2.0nadh c, EC 1.1.1.23
   histd c L-Histidinol + 2 nad c Nicotinamide adenine dinucleotide + h2o c H2O H2O -> 3 h c H+ + 2 nadh c Nicotinamide adenine dinucleotide - reduced + his L c L-Histidine  (cytosol)
   Genes: WP_011098024

582. atp c+his L c+trnahis c→amp c+histrna c+ppi c, EC 6.1.1.21
   his L c L-Histidine + trnahis c TRNA(His) + atp c ATP C10H12N5O13P3 -> amp c AMP C10H12N5O7P + ppi c Diphosphate + histrna c L-Histidyl-tRNA(His)  (cytosol)
   Genes: WP_011098026

583. nad c+tih3cit c→co2 c+nadh c+2ood c
   tih3cit c (-)threo-iso(homo)3citrate + nad c Nicotinamide adenine dinucleotide -> nadh c Nicotinamide adenine dinucleotide - reduced + co2 c CO2 CO2 + 2ood c 2-oxooctanedioic acid  (cytosol)
   Genes: WP_004087529 or WP_011098088

584. akg c+coa c+nad c→co2 c+nadh c+succoa c, EC 2.3.1.61, 1.2.4.2, 1.2.1.52, 1.8.1.4
   akg c 2-Oxoglutarate + nad c Nicotinamide adenine dinucleotide + coa c Coenzyme A -> nadh c Nicotinamide adenine dinucleotide - reduced + co2 c CO2 CO2 + succoa c Succinyl-CoA  (cytosol)

585. fdp c+nad c→h c+nadh c+4kfbp c
   fdp c D-Fructose 1,6-bisphosphate + nad c Nicotinamide adenine dinucleotide -> 4kfbp c 4-ketofructose 1,6-bisphosphate + h c H+ + nadh c Nicotinamide adenine dinucleotide - reduced  (cytosol)

586. 4kfbp c→pi c+dkdofp c
   4kfbp c 4-ketofructose 1,6-bisphosphate -> pi c Phosphate + dkdofp c 4,5-diketo-6-deoxyfructose 1-phosphate  (cytosol)

587. dxyl5p c+nad c+phthr c→co2 c+h c+2.0h2o c+nadh c+pdx5p c+pi c
   phthr c O-Phospho-4-hydroxy-L-threonine + nad c Nicotinamide adenine dinucleotide + dxyl5p c 1-deoxy-D-xylulose 5-phosphate -> pi c Phosphate + h c H+ + nadh c Nicotinamide adenine dinucleotide - reduced + co2 c CO2 CO2 + pdx5p c Pyridoxine 5'-phosphate + 2 h2o c H2O H2O  (cytosol)

588. atp c+dnad c+nh4 c→amp c+h c+nad c+ppi c, EC 6.3.5.1, 6.3.1.5
   dnad c Deamino-NAD+ + atp c ATP C10H12N5O13P3 + nh4 c Ammonium -> amp c AMP C10H12N5O7P + h c H+ + nad c Nicotinamide adenine dinucleotide + ppi c Diphosphate  (cytosol)

589. acorn c+akg c⇌acg5sa c+glu L c, EC 2.6.1.11
   akg c 2-Oxoglutarate + acorn c N2-Acetyl-L-ornithine <-> glu L c L-Glutamate + acg5sa c N-Acetyl-L-glutamate 5-semialdehyde  (cytosol)
   Genes: WP_004089174

590. akg c+trp L c⇌glu L c+indpyr c, EC 2.6.1.27
   akg c 2-Oxoglutarate + trp L c L-Tryptophan <-> indpyr c Indolepyruvate C11H8NO3 + glu L c L-Glutamate  (cytosol)
   Genes: WP_004088476 or WP_004090963

591. atp c+glu L c→adp c+glu5p c, EC 2.7.2.11
   glu L c L-Glutamate + atp c ATP C10H12N5O13P3 -> adp c ADP C10H12N5O10P2 + glu5p c L-Glutamate 5-phosphate  (cytosol)
   Genes: WP_011097579

592. glu L c+imacp c→akg c+hisp c, EC 2.6.1.9
   glu L c L-Glutamate + imacp c 3-(Imidazol-4-yl)-2-oxopropyl phosphate -> akg c 2-Oxoglutarate + hisp c L-Histidinol phosphate  (cytosol)
   Genes: WP_004083408

593. akg c+nal2a6o c→glu L c+n6all26d c
   nal2a6o c N-Acetyl-L-2-amino-6-oxopimelate + akg c 2-Oxoglutarate -> glu L c L-Glutamate + n6all26d c N6-Acetyl-LL-2,6-diaminoheptanedioate  (cytosol)
   Genes: WP_004088476 or WP_004090963

594. h2o c+hisp c→histd c+pi c, EC 3.1.3.15
   hisp c L-Histidinol phosphate + h2o c H2O H2O -> pi c Phosphate + histd c L-Histidinol  (cytosol)
   Genes: WP_004088505 or WP_011097521

595. 5aizc c⇌5caiz c, EC 5.4.99.18
   5aizc c 5-amino-1-(5-phospho-D-ribosyl)imidazole-4-carboxylate <-> 5caiz c 5-phosphoribosyl-5-carboxyaminoimidazole  (cytosol)
   Genes: WP_011098337

596. cys L c+sufse c→ala L c+sufsesh c
   sufse c SufSE sulfur acceptor complex + cys L c L-Cysteine -> ala L c L-Alanine + sufsesh c SufSE with bound sulfur  (cytosol)

597. trdrd c+udp c→dudp c+h2o c+trdox c, EC 1.17.4.1
   udp c UDP C9H11N2O12P2 + trdrd c Reduced thioredoxin -> dudp c DUDP C9H11N2O11P2 + trdox c Oxidized thioredoxin + h2o c H2O H2O  (cytosol)

598. atp c+dudp c⇌adp c+dutp c, EC 2.7.4.6
   dudp c DUDP C9H11N2O11P2 + atp c ATP C10H12N5O13P3 <-> adp c ADP C10H12N5O10P2 + dutp c DUTP C9H11N2O14P3  (cytosol)
   Genes: WP_004083578

599. dutp c+h2o c→dudp c+h c+pi c, EC 3.6.1.15, 3.6.1.39
   dutp c DUTP C9H11N2O14P3 + h2o c H2O H2O -> pi c Phosphate + h c H+ + dudp c DUDP C9H11N2O11P2  (cytosol)
   Genes: WP_011097758

600. atp c+dump c⇌adp c+dudp c, EC 2.7.4.4, 2.7.4.9, 2.7.4.13
   dump c DUMP C9H11N2O8P + atp c ATP C10H12N5O13P3 <-> adp c ADP C10H12N5O10P2 + dudp c DUDP C9H11N2O11P2  (cytosol)
   Genes: WP_004089310

601. dutp c+h2o c→dump c+h c+ppi c, EC 3.6.1.9, 3.6.1.23
   dutp c DUTP C9H11N2O14P3 + h2o c H2O H2O -> h c H+ + dump c DUMP C9H11N2O8P + ppi c Diphosphate  (cytosol)
   Genes: WP_004087579

602. h2o c+utp c→h c+ppi c+ump c, EC 3.6.1.8, 3.6.1.9
   utp c UTP C9H11N2O15P3 + h2o c H2O H2O -> h c H+ + ppi c Diphosphate + ump c UMP C9H11N2O9P  (cytosol)
   Genes: WP_011097520

603. atp c+gln L c+h2o c+utp c→adp c+ctp c+glu L c+2.0h c+pi c, EC 6.3.4.2
   utp c UTP C9H11N2O15P3 + atp c ATP C10H12N5O13P3 + h2o c H2O H2O + gln L c L-Glutamine -> pi c Phosphate + adp c ADP C10H12N5O10P2 + 2 h c H+ + glu L c L-Glutamate + ctp c CTP C9H12N3O14P3  (cytosol)
   Genes: WP_004090560

604. ctp c+kdo c→ckdo c+ppi c, EC 2.7.7.38
   kdo c 3-Deoxy-D-manno-2-octulosonate + ctp c CTP C9H12N3O14P3 -> ppi c Diphosphate + ckdo c CMP-3-deoxy-D-manno-octulosonate  (cytosol)
   Genes: WP_004089528

605. ckdo c+lipidA c→cmp c+h c+kdolipid4 c, EC 2.4.99.12
   lipidA c 2,3,2'3'-Tetrakis(beta-hydroxymyristoyl)-D-glucosaminyl-1,6-beta-D-glucosamine 1,4'-bisphosphate + ckdo c CMP-3-deoxy-D-manno-octulosonate -> h c H+ + cmp c CMP C9H12N3O8P + kdolipid4 c KDO-lipid IV(A)  (cytosol)
   Genes: WP_011097494

606. ckdo c+kdolipid4 c→cmp c+h c+kdo2lipid4 c, EC 2.4.99.13
   kdolipid4 c KDO-lipid IV(A) + ckdo c CMP-3-deoxy-D-manno-octulosonate -> h c H+ + cmp c CMP C9H12N3O8P + kdo2lipid4 c KDO(2)-lipid IV(A)  (cytosol)
   Genes: WP_011097494

607. ckdo c+lipidAn c→cmp c+h c+kdolipid4n c
   lipidAn c 2,3,2'3'-Tetrakis(beta-hydroxymyristoyl)-D-glucosaminyl-1,6-beta-D-glucosediaminyl 1,4'-bisphosphate + ckdo c CMP-3-deoxy-D-manno-octulosonate -> kdolipid4n c KDO-lipid IV(A) (glucosediaminyl) + h c H+ + cmp c CMP C9H12N3O8P  (cytosol)
   Genes: WP_011097494

608. ckdo c+kdolipid4n c→cmp c+h c+kdo2lipid4n c
   kdolipid4n c KDO-lipid IV(A) (glucosediaminyl) + ckdo c CMP-3-deoxy-D-manno-octulosonate -> h c H+ + cmp c CMP C9H12N3O8P + kdo2lipid4n c KDO(2)-lipid IV(A) (glucosediaminyl)  (cytosol)
   Genes: WP_011097494

609. 4ppan c+ctp c+cys L c→4ppcys c+cmp c+h c+ppi c, EC 6.3.2.5
   4ppan c D-4'-Phosphopantothenate + ctp c CTP C9H12N3O14P3 + cys L c L-Cysteine -> h c H+ + cmp c CMP C9H12N3O8P + ppi c Diphosphate + 4ppcys c N-((R)-4-Phosphopantothenoyl)-L-cysteine  (cytosol)
   Genes: WP_011097509

610. 4ppan c+ctp c+cys L c→4ppcys c+cdp c+h c+pi c, EC 6.3.2.5
   4ppan c D-4'-Phosphopantothenate + ctp c CTP C9H12N3O14P3 + cys L c L-Cysteine -> pi c Phosphate + h c H+ + cdp c CDP C9H12N3O11P2 + 4ppcys c N-((R)-4-Phosphopantothenoyl)-L-cysteine  (cytosol)
   Genes: WP_011097509

611. dctp c+h2o c→dcmp c+h c+ppi c, EC 3.6.1.9, 3.6.1.12, 3.6.1.65
   dctp c DCTP C9H12N3O13P3 + h2o c H2O H2O -> dcmp c DCMP C9H12N3O7P + h c H+ + ppi c Diphosphate  (cytosol)
   Genes: WP_011097520

612. pep c+uacgam c→pi c+uaccg c, EC 2.5.1.7
   uacgam c UDP-N-acetyl-D-glucosamine + pep c Phosphoenolpyruvate -> pi c Phosphate + uaccg c UDP-N-acetyl-3-O-(1-carboxyvinyl)-D-glucosamine  (cytosol)
   Genes: WP_004089202

613. uacgam c⇌udpacgal c, EC 5.1.3.2, 5.1.3.7
   uacgam c UDP-N-acetyl-D-glucosamine <-> udpacgal c UDP-N-acetyl-D-galactosamine  (cytosol)
   Genes: WP_011097543 or WP_004088689 or WP_004088268 or WP_004088690

614. glyc3p c+cdpdag MRSA c→cmp c+h c+pgp MRSA c
   glyc3p c Glycerol 3-phosphate + cdpdag MRSA c CDP-diacylglycerol -> h c H+ + pgp MRSA c 1-(3-sn-phosphatidyl)-sn-glycerol 3-phosphate (MRSA) + cmp c CMP C9H12N3O8P  (cytosol)
   Genes: WP_004089556

615. cdpdhdec9eg c+glyc3p c→cmp c+h c+pgp161 c, EC 2.7.8.5
   cdpdhdec9eg c CDP-1,2-dihexadec-9-enoylglycerol + glyc3p c Glycerol 3-phosphate -> h c H+ + cmp c CMP C9H12N3O8P + pgp161 c Phosphatidylglycerophosphate (dihexadec-9-enoyl, n-C16:1)  (cytosol)
   Genes: WP_004089556

616. cdpdodecg c+glyc3p c→cmp c+h c+pgp180 c, EC 2.7.8.5
   glyc3p c Glycerol 3-phosphate + cdpdodecg c CDP-1,2-dioctadecanoylglycerol -> h c H+ + cmp c CMP C9H12N3O8P + pgp180 c Phosphatidylglycerophosphate (dioctadecanoyl, n-C18:0)  (cytosol)
   Genes: WP_004089556

617. cdpdhdecg c+glyc3p c→cmp c+h c+pgp160 c, EC 2.7.8.5
   cdpdhdecg c CDP-1,2-dihexadecanoylglycerol + glyc3p c Glycerol 3-phosphate -> h c H+ + cmp c CMP C9H12N3O8P + pgp160 c Phosphatidylglycerophosphate (dihexadecanoyl, n-C16:0)  (cytosol)
   Genes: WP_004089556

618. cdpdtdec7eg c+glyc3p c→cmp c+h c+pgp141 c
   glyc3p c Glycerol 3-phosphate + cdpdtdec7eg c CDP-1,2-ditetradec-7-enoylglycerol -> h c H+ + cmp c CMP C9H12N3O8P + pgp141 c Phosphatidylglycerophosphate (ditetradec-7-enoyl, n-C14:1)  (cytosol)
   Genes: WP_004089556

619. pg MRSA c⇌glyc c+clpn MRSA c
   pg MRSA c L-1-phosphatidyl-sn-glycerol (MRSA) <-> glyc c Glycerol + clpn MRSA c Cardiolipin (MRSA); bisphosphatidylglycerol  (cytosol)
   Genes: WP_004090198

620. dhap c+iasp c→2.0h2o c+pi c+quln c, EC 2.5.1.72
   iasp c Iminoaspartate + dhap c Dihydroxyacetone phosphate -> pi c Phosphate + 2 h2o c H2O H2O + quln c Quinolinate  (cytosol)
   Genes: WP_011097823

621. asp L c→fum c+nh4 c, EC 4.3.1.1
   asp L c L-Aspartate -> fum c Fumarate + nh4 c Ammonium  (cytosol)
   Genes: WP_011097773

622. fum c+h2o c⇌mal L c, EC 4.2.1.2
   fum c Fumarate + h2o c H2O H2O <-> mal L c L-Malate  (cytosol)
   Genes: WP_011097773 or WP_011097863

623. asp L c+atp c+trnaasp c→amp c+asptrna c+ppi c, EC 6.1.1.12, 6.1.1.23
   trnaasp c TRNA(Asp) + asp L c L-Aspartate + atp c ATP C10H12N5O13P3 -> amp c AMP C10H12N5O7P + asptrna c L-Aspartyl-tRNA(Asp) + ppi c Diphosphate  (cytosol)
   Genes: WP_004089732 or WP_004090013 or WP_004090342

624. asp L c+atp c+trnaasn c→amp c+ppi c+asptrnaasn c
   trnaasn c TRNA Asn C10H17O10PR2 + asp L c L-Aspartate + atp c ATP C10H12N5O13P3 -> amp c AMP C10H12N5O7P + asptrnaasn c L-Aspartyl-tRNA(Asn) + ppi c Diphosphate  (cytosol)
   Genes: WP_004089732

625. asp L c+gtp c+imp c→dcamp c+gdp c+2.0h c+pi c, EC 6.3.4.4
   imp c IMP C10H11N4O8P + asp L c L-Aspartate + gtp c GTP C10H12N5O14P3 -> pi c Phosphate + gdp c GDP C10H12N5O11P2 + 2 h c H+ + dcamp c N6-(1,2-Dicarboxyethyl)-AMP  (cytosol)
   Genes: WP_004089785

626. dttp c+h2o c→dtdp c+h c+pi c, EC 3.6.1.5, 3.6.1.39
   dttp c DTTP C10H13N2O14P3 + h2o c H2O H2O -> pi c Phosphate + h c H+ + dtdp c DTDP C10H13N2O11P2  (cytosol)
   Genes: WP_011097758

627. chor c→pphn c, EC 5.4.99.5
   chor c Chorismate -> pphn c Prephenate  (cytosol)
   Genes: WP_004091077

628. chor c+gln L c→anth c+glu L c+h c+pyr c, EC 4.1.3.27
   chor c Chorismate + gln L c L-Glutamine -> anth c Anthranilate + h c H+ + glu L c L-Glutamate + pyr c Pyruvate  (cytosol)

629. h2o c+sec c→nh4 c+pyr c+com c
   sec c Sulfoethylcysteine + h2o c H2O H2O -> pyr c Pyruvate + nh4 c Ammonium + com c Coenzyme m  (cytosol)

630. com c+dma c→mma c+mcom c, EC 2.1.1.247, 2.1.1.249
   dma c Dimethylamine + com c Coenzyme m -> mma c Methylamine + mcom c Methylcoenzyme m  (cytosol)

631. mma c+com c→nh4 c+mcom c, EC 2.1.1.247, 2.1.1.248
   mma c Methylamine + com c Coenzyme m -> mcom c Methylcoenzyme m + nh4 c Ammonium  (cytosol)

632. tma c+com c→dma c+mcom c, EC 2.1.1.247, 2.1.1.250
   tma c Trimethylamine + com c Coenzyme m -> dma c Dimethylamine + mcom c Methylcoenzyme m  (cytosol)

633. co2 c+h2o c+pep c→h c+oaa c+pi c, EC 4.1.1.31
   co2 c CO2 CO2 + pep c Phosphoenolpyruvate + h2o c H2O H2O -> pi c Phosphate + h c H+ + oaa c Oxaloacetate  (cytosol)
   Genes: WP_012382419 or WP_004089628 or WP_004085289

634. ara5p c+h2o c+pep c→kdo8p c+pi c, EC 2.5.1.55
   ara5p c D-Arabinose 5-phosphate + pep c Phosphoenolpyruvate + h2o c H2O H2O -> pi c Phosphate + kdo8p c 3-Deoxy-D-manno-octulosonate 8-phosphate  (cytosol)
   Genes: WP_004084011

635. h2o c+kdo8p c→kdo c+pi c, EC 3.1.3.45
   kdo8p c 3-Deoxy-D-manno-octulosonate 8-phosphate + h2o c H2O H2O -> pi c Phosphate + kdo c 3-Deoxy-D-manno-2-octulosonate  (cytosol)
   Genes: WP_004089213

636. 2pg c⇌h2o c+pep c, EC 4.2.1.11
   2pg c D-Glycerate 2-phosphate <-> pep c Phosphoenolpyruvate + h2o c H2O H2O  (cytosol)
   Genes: WP_004090561

637. adphep LD c+hlipa c→adp c+h c+hhlipa c
   adphep LD c ADP-L-glycero-D-manno-heptose + hlipa c Heptosyl-kdo2-lipidA -> adp c ADP C10H12N5O10P2 + h c H+ + hhlipa c Heptosyl-heptosyl-kdo2-lipidA  (cytosol)
   Genes: WP_004088625

638. hhlipa c+udpg c→h c+udp c+ghhlipa c
   hhlipa c Heptosyl-heptosyl-kdo2-lipidA + udpg c UDPglucose -> h c H+ + udp c UDP C9H11N2O12P2 + ghhlipa c Glucosyl-heptosyl-heptosyl-kdo2-lipidA  (cytosol)
   Genes: WP_004091151

639. fadh2 c+2.0fe2 c+2.0iscssh c+iscu 2fe2s c→fad c+6.0h c+2.0iscs c+iscu 2fe2s2 c
   2 iscssh c IscS with bound sulfur + fadh2 c Flavin adenine dinucleotide reduced + 2 fe2 c Fe2+ mitochondria + iscu 2fe2s c IscU with bound [2Fe-2S] cluster -> 2 iscs c IscS sulfur acceptor protein + 6 h c H+ + fad c Flavin adenine dinucleotide oxidized + iscu 2fe2s2 c IscU with two bound [2Fe-2S] clusters  (cytosol)

640. hxan c+prpp c→imp c+ppi c, EC 2.4.2.8
   prpp c 5-Phospho-alpha-D-ribose 1-diphosphate + hxan c Hypoxanthine -> imp c IMP C10H11N4O8P + ppi c Diphosphate  (cytosol)
   Genes: WP_004091031

641. h2o c+prpp c→h c+pi c+r15bp c
   prpp c 5-Phospho-alpha-D-ribose 1-diphosphate + h2o c H2O H2O -> pi c Phosphate + h c H+ + r15bp c D-Ribose 1,5-bisphosphate  (cytosol)

642. gln L c+h2o c+prpp c→glu L c+ppi c+pram c, EC 2.4.2.14
   prpp c 5-Phospho-alpha-D-ribose 1-diphosphate + h2o c H2O H2O + gln L c L-Glutamine -> glu L c L-Glutamate + ppi c Diphosphate + pram c 5-Phospho-beta-D-ribosylamine  (cytosol)
   Genes: WP_004085453

643. prpp c+dhadr c→ppi c+dhadrpr c
   prpp c 5-Phospho-alpha-D-ribose 1-diphosphate + dhadr c 7,8-dihydropterin-6-ylmethyl-1-(4-aminophenyl)-1-deoxy-D-ribitol -> ppi c Diphosphate + dhadrpr c 7,8-dihydropterin-6-ylmethyl-1-(4-aminophenyl)-1-deoxy-5-[1-A-D-ribofuranosyl 5'-phosphate]-D-ribitol  (cytosol)

644. atp c+dhadrpr c→adp c+dhadrdpr c
   dhadrpr c 7,8-dihydropterin-6-ylmethyl-1-(4-aminophenyl)-1-deoxy-5-[1-A-D-ribofuranosyl 5'-phosphate]-D-ribitol + atp c ATP C10H12N5O13P3 -> adp c ADP C10H12N5O10P2 + dhadrdpr c 7,8-dihydropterin-6-ylmethyl-1-(4-aminophenyl)-1-deoxy-5-[1-A-D-ribofuranosyl 5'-diphosphate]-D-ribitol  (cytosol)

645. atp c+dhadrdpr c→adp c+dhadrtpr c
   dhadrdpr c 7,8-dihydropterin-6-ylmethyl-1-(4-aminophenyl)-1-deoxy-5-[1-A-D-ribofuranosyl 5'-diphosphate]-D-ribitol + atp c ATP C10H12N5O13P3 -> adp c ADP C10H12N5O10P2 + dhadrtpr c 7,8-dihydropterin-6-ylmethyl-1-(4-aminophenyl)-1-deoxy-5-[1-A-D-ribofuranosyl 5'-triphosphate]-D-ribitol  (cytosol)

646. S2hglut c+dhadrtpr c→ppi c+dmh2mpt c
   dhadrtpr c 7,8-dihydropterin-6-ylmethyl-1-(4-aminophenyl)-1-deoxy-5-[1-A-D-ribofuranosyl 5'-triphosphate]-D-ribitol + S2hglut c (S)-2-Hydroxyglutarate -> dmh2mpt c Didemethylated 7,8-dihydromethanopterin + ppi c Diphosphate  (cytosol)

647. LalaDgluMdap c+atp c+uamr c→adp c+h c+pi c+ugmd c
   uamr c UDP-N-acetylmuramate + LalaDgluMdap c L-alanine-D-glutamate-meso-2,6-diaminoheptanedioate + atp c ATP C10H12N5O13P3 -> pi c Phosphate + adp c ADP C10H12N5O10P2 + h c H+ + ugmd c UDP-N-acetylmuramoyl-L-alanyl-D-gamma-glutamyl-meso-2,6-diaminopimelate  (cytosol)

648. LalaDgluMdapDala c+atp c+uamr c→adp c+h c+pi c+um4p c
   uamr c UDP-N-acetylmuramate + LalaDgluMdapDala c L-alanine-D-glutamate-meso-2,6-diaminoheptanedioate-D-alanine + atp c ATP C10H12N5O13P3 -> pi c Phosphate + adp c ADP C10H12N5O10P2 + h c H+ + um4p c UDP-N-acetylmuramoyl-L-alanyl-D-gamma-glutamyl-meso-2,6-diaminopimelate-D-alanine  (cytosol)

649. h2o c+um4p c→ala D c+ugmd c
   um4p c UDP-N-acetylmuramoyl-L-alanyl-D-gamma-glutamyl-meso-2,6-diaminopimelate-D-alanine + h2o c H2O H2O -> ala D c D-Alanine + ugmd c UDP-N-acetylmuramoyl-L-alanyl-D-gamma-glutamyl-meso-2,6-diaminopimelate  (cytosol)

650. dgtp c+h2o c→dgmp c+h c+ppi c, EC 3.6.1.9, 3.6.1.19
   dgtp c DGTP C10H12N5O13P3 + h2o c H2O H2O -> h c H+ + ppi c Diphosphate + dgmp c DGMP C10H12N5O7P  (cytosol)
   Genes: WP_011097520

651. adp c+trdrd c→dadp c+h2o c+trdox c, EC 1.17.4.1
   adp c ADP C10H12N5O10P2 + trdrd c Reduced thioredoxin -> trdox c Oxidized thioredoxin + dadp c DADP C10H12N5O9P2 + h2o c H2O H2O  (cytosol)

652. damp c+datp c⇌2.0dadp c
   datp c DATP C10H12N5O12P3 + damp c DAMP C10H12N5O6P <-> 2 dadp c DADP C10H12N5O9P2  (cytosol)
   Genes: WP_004087997

653. atp c+dadp c⇌adp c+datp c, EC 2.7.4.6
   dadp c DADP C10H12N5O9P2 + atp c ATP C10H12N5O13P3 <-> adp c ADP C10H12N5O10P2 + datp c DATP C10H12N5O12P3  (cytosol)
   Genes: WP_004083578

654. datp c+h2o c→damp c+h c+ppi c, EC 3.6.1.9, 3.6.1.19
   datp c DATP C10H12N5O12P3 + h2o c H2O H2O -> h c H+ + ppi c Diphosphate + damp c DAMP C10H12N5O6P  (cytosol)
   Genes: WP_011097520

655. atp c+damp c⇌adp c+dadp c, EC 2.7.4.3, 2.7.4.11, 2.7.4.13
   damp c DAMP C10H12N5O6P + atp c ATP C10H12N5O13P3 <-> adp c ADP C10H12N5O10P2 + dadp c DADP C10H12N5O9P2  (cytosol)
   Genes: WP_004087997

656. datp c+h2o c→dadp c+h c+pi c
   datp c DATP C10H12N5O12P3 + h2o c H2O H2O -> pi c Phosphate + h c H+ + dadp c DADP C10H12N5O9P2  (cytosol)
   Genes: WP_011097758

657. nadph c+2.0no c+2.0o2 c→h c+nadp c+2.0no3 c, EC 1.14.12.17
   nadph c Nicotinamide adenine dinucleotide phosphate - reduced + 2 no c Nitric oxide + 2 o2 c O2 O2 -> h c H+ + nadp c Nicotinamide adenine dinucleotide phosphate + 2 no3 c Nitrate  (cytosol)
   Genes: WP_004087135

658. amet c+nadph c+tyr L c→4crsol c+dad 5 c+dhgly c+h c+met L c+nadp c, EC 4.1.99.19
   tyr L c L-Tyrosine + nadph c Nicotinamide adenine dinucleotide phosphate - reduced + amet c S-Adenosyl-L-methionine -> h c H+ + nadp c Nicotinamide adenine dinucleotide phosphate + dhgly c Dehydroglycine + met L c L-Methionine + 4crsol c P-Cresol + dad 5 c 5'-Deoxyadenosine  (cytosol)
   Genes: WP_004090471

659. atp c+h2o c+met L c→amet c+pi c+ppi c, EC 2.5.1.6
   met L c L-Methionine + atp c ATP C10H12N5O13P3 + h2o c H2O H2O -> pi c Phosphate + ppi c Diphosphate + amet c S-Adenosyl-L-methionine  (cytosol)
   Genes: WP_004089874

660. amet c+2dmmq7 c→ahcys c+h c+mqn7 c
   2dmmq7 c 2 Demethylmenaquinone 7 C45H62O2 + amet c S-Adenosyl-L-methionine -> ahcys c S-Adenosyl-L-homocysteine + h c H+ + mqn7_c_Menaquinone 7 C46H64O2  (cytosol)
   Genes: WP_004089034

661. lac L c+mqn7 c→pyr c+mql7 c
   mqn7_c_Menaquinone 7 C46H64O2 + lac L c L-Lactate -> mql7_c_Menaquinol 7 C46H66O2 + pyr c Pyruvate  (cytosol)
   Genes: WP_004089665

662. air c+amet c→4ahmmp c+dad 5 c+for c+met L c+co c
   air c 5-amino-1-(5-phospho-D-ribosyl)imidazole + amet c S-Adenosyl-L-methionine -> co c Carbon monoxide + 4ahmmp c 4-Amino-5-hydroxymethyl-2-methylpyrimidine + for c Formate + met L c L-Methionine + dad 5 c 5'-Deoxyadenosine  (cytosol)

663. 4ahmmp c+atp c→4ampm c+adp c
   4ahmmp c 4-Amino-5-hydroxymethyl-2-methylpyrimidine + atp c ATP C10H12N5O13P3 -> adp c ADP C10H12N5O10P2 + 4ampm c 4-Amino-2-methyl-5-phosphomethylpyrimidine  (cytosol)
   Genes: WP_004088681

664. 4ampm c+atp c→2mahmp c+adp c, EC 2.7.4.7
   4ampm c 4-Amino-2-methyl-5-phosphomethylpyrimidine + atp c ATP C10H12N5O13P3 -> adp c ADP C10H12N5O10P2 + 2mahmp c 2-Methyl-4-amino-5-hydroxymethylpyrimidine diphosphate  (cytosol)
   Genes: WP_004088681

665. h2o c+met L c→2obut c+nh4 c+ch4s c, EC 4.4.1.11
   met L c L-Methionine + h2o c H2O H2O -> 2obut c 2-Oxobutanoate + nh4 c Ammonium + ch4s c Methanethiol CH4S  (cytosol)
   Genes: WP_004088196

666. atp c+met L c+trnamet c→amp c+mettrna c+ppi c, EC 6.1.1.10
   met L c L-Methionine + atp c ATP C10H12N5O13P3 + trnamet c TRNA(Met) -> amp c AMP C10H12N5O7P + ppi c Diphosphate + mettrna c L-Methionyl-tRNA (Met)  (cytosol)
   Genes: WP_004088816 or WP_004089641

667. 10fthf c+mettrna c→fmettrna c+h c+thf c, EC 2.1.2.9
   mettrna c L-Methionyl-tRNA (Met) + 10fthf c 10-Formyltetrahydrofolate -> h c H+ + thf c 5,6,7,8-Tetrahydrofolate + fmettrna c N-Formylmethionyl-tRNA  (cytosol)
   Genes: WP_004089641

668. amet c+malACP c→ahcys c+malmeACP c
   malACP c Malonyl-[acyl-carrier protein] + amet c S-Adenosyl-L-methionine -> ahcys c S-Adenosyl-L-homocysteine + malmeACP c Malonyl-ACP methyl ester  (cytosol)

669. amet c+7am7dgtrna c→h c+met L c+ad c+epquetrna c
   7am7dgtrna c 7-aminomethyl-7-deazaguanosine34 in tRNA + amet c S-Adenosyl-L-methionine -> h c H+ + ad c Acetamide + met L c L-Methionine + epquetrna c Epoxyqueuosine34 in tRNA  (cytosol)
   Genes: WP_041572337

670. h2o c+ad c→ac c+nh4 c, EC 3.5.1.4
   ad c Acetamide + h2o c H2O H2O -> ac c Acetate + nh4 c Ammonium  (cytosol)
   Genes: WP_004088445 or WP_004088475

671. 2dmmql8 c+amet c→ahcys c+h c+mql8 c, EC 2.1.1.163
   2dmmql8 c 2-Demethylmenaquinol 8 + amet c S-Adenosyl-L-methionine -> ahcys c S-Adenosyl-L-homocysteine + mql8 c Menaquinol 8 + h c H+  (cytosol)
   Genes: WP_004089034

672. amet c+mmh2mpt c→ahcys c+h c+h2mpt c
   amet c S-Adenosyl-L-methionine + mmh2mpt c Monomethylated 7,8-dihydromethanoterin -> ahcys c S-Adenosyl-L-homocysteine + h c H+ + h2mpt c 7,8-dihydromethanopterin  (cytosol)

673. f420 2h2 c+h2mpt c→f420 2 c+h4mpt c
   h2mpt c 7,8-dihydromethanopterin + f420 2h2 c Coenzyme ferredoxin 420-2 (reduced) -> h4mpt c 5,6,7,8-tetrahydromethanopterin + f420 2 c Coenzyme ferredoxin 420-2 (oxidized)  (cytosol)

674. amet c+malcoa c→ahcys c+malcoame c
   amet c S-Adenosyl-L-methionine + malcoa c Malonyl CoA C24H33N7O19P3S -> ahcys c S-Adenosyl-L-homocysteine + malcoame c Malonyl-CoA methyl ester  (cytosol)
   Genes: WP_004091225

675. 2.0amet c+nadph c+5hbzid c→2.0ahcys c+dmbzid c+h c+h2o c+nadp c
   nadph c Nicotinamide adenine dinucleotide phosphate - reduced + 5hbzid c 5-hydroxybenzimidazole + 2 amet c S-Adenosyl-L-methionine -> 2 ahcys c S-Adenosyl-L-homocysteine + h c H+ + nadp c Nicotinamide adenine dinucleotide phosphate + h2o c H2O H2O + dmbzid c 5,6-Dimethylbenzimidazole  (cytosol)

676. nadph c+fol c→dhf c+nadp c, EC 1.5.1.3
   nadph c Nicotinamide adenine dinucleotide phosphate - reduced + fol c Folate -> nadp c Nicotinamide adenine dinucleotide phosphate + dhf c 7,8-Dihydrofolate  (cytosol)
   Genes: WP_004091064

677. atp c+ser L c+trnaser c→amp c+ppi c+sertrna c, EC 6.1.1.11
   trnaser c TRNA(Ser) + ser L c L-Serine + atp c ATP C10H12N5O13P3 -> amp c AMP C10H12N5O7P + sertrna c L-Seryl-tRNA(Ser) + ppi c Diphosphate  (cytosol)
   Genes: WP_004088264

678. cdpdodecg c+ser L c→cmp c+h c+ps180 c, EC 2.7.8.8
   ser L c L-Serine + cdpdodecg c CDP-1,2-dioctadecanoylglycerol -> h c H+ + cmp c CMP C9H12N3O8P + ps180 c Phosphatidylserine (dioctadecanoyl, n-C18:0)  (cytosol)
   Genes: WP_004089798

679. cdpdtdecg c+ser L c→cmp c+h c+ps140 c
   cdpdtdecg c CDP-1,2-ditetradecanoylglycerol + ser L c L-Serine -> h c H+ + cmp c CMP C9H12N3O8P + ps140 c Phosphatidylserine (ditetradecanoyl, n-C14:0)  (cytosol)
   Genes: WP_004089798

680. cdpdodec11eg c+ser L c→cmp c+h c+ps181 c, EC 2.7.8.8
   cdpdodec11eg c CDP-1,2-dioctadec-11-enoylglycerol + ser L c L-Serine -> h c H+ + ps181 c Phosphatidylserine (dioctadec-11-enoyl, n-C18:1) + cmp c CMP C9H12N3O8P  (cytosol)
   Genes: WP_004089798

681. indole c+ser L c→h2o c+trp L c, EC 4.2.1.122, 4.2.1.20
   indole c Indole + ser L c L-Serine -> trp L c L-Tryptophan + h2o c H2O H2O  (cytosol)
   Genes: WP_011097720

682. cdpdhdecg c+ser L c→cmp c+h c+ps160 c, EC 2.7.8.8
   cdpdhdecg c CDP-1,2-dihexadecanoylglycerol + ser L c L-Serine -> ps160 c Phosphatidylserine (dihexadecanoyl, n-C16:0) + h c H+ + cmp c CMP C9H12N3O8P  (cytosol)
   Genes: WP_004089798

683. cdpdtdec7eg c+ser L c→cmp c+h c+ps141 c
   cdpdtdec7eg c CDP-1,2-ditetradec-7-enoylglycerol + ser L c L-Serine -> h c H+ + cmp c CMP C9H12N3O8P + ps141 c Phosphatidylserine (ditetradec-7-enoyl, n-C14:1)  (cytosol)
   Genes: WP_004089798

684. cdpdddecg c+ser L c→cmp c+h c+ps120 c, EC 2.7.8.8
   cdpdddecg c CDP-1,2-didodecanoylglycerol + ser L c L-Serine -> h c H+ + cmp c CMP C9H12N3O8P + ps120 c Phosphatidylserine (didodecanoyl, n-C12:0)  (cytosol)
   Genes: WP_004089798

685. 3ig3p c+ser L c→g3p c+h2o c+trp L c, EC 4.2.1.20
   ser L c L-Serine + 3ig3p c C'-(3-Indolyl)-glycerol 3-phosphate -> g3p c Glyceraldehyde 3-phosphate + trp L c L-Tryptophan + h2o c H2O H2O  (cytosol)
   Genes: WP_011097720

686. dhap c⇌g3p c, EC 5.3.1.1
   dhap c Dihydroxyacetone phosphate <-> g3p c Glyceraldehyde 3-phosphate  (cytosol)
   Genes: WP_004087940

687. e4p c+xu5p D c⇌f6p c+g3p c, EC 2.2.1.1
   xu5p D c D-Xylulose 5-phosphate + e4p c D-Erythrose 4-phosphate <-> g3p c Glyceraldehyde 3-phosphate + f6p c D-Fructose 6-phosphate  (cytosol)
   Genes: WP_004572864

688. cdpdhdec9eg c+ser L c→cmp c+h c+ps161 c, EC 2.7.8.8
   cdpdhdec9eg c CDP-1,2-dihexadec-9-enoylglycerol + ser L c L-Serine -> h c H+ + cmp c CMP C9H12N3O8P + ps161 c Phosphatidylserine (dihexadec-9-enoyl, n-C16:1)  (cytosol)
   Genes: WP_004089798

689. acser c+hcys L c→ac c+cyst L c+h c
   hcys L c L-Homocysteine + acser c O-Acetyl-L-serine -> ac c Acetate + h c H+ + cyst L c L-Cystathionine  (cytosol)

690. cyst L c+h2o c→hcys L c+nh4 c+pyr c, EC 4.4.1.8
   cyst L c L-Cystathionine + h2o c H2O H2O -> hcys L c L-Homocysteine + pyr c Pyruvate + nh4 c Ammonium  (cytosol)
   Genes: WP_004088196

691. 5mthf c+hcys L c→h c+met L c+thf c, EC 2.1.1.13
   hcys L c L-Homocysteine + 5mthf c 5-Methyltetrahydrofolate -> h c H+ + met L c L-Methionine + thf c 5,6,7,8-Tetrahydrofolate  (cytosol)

692. hcys L c+mhpglu c→met L c+hpglu c, EC 2.1.1.14
   hcys L c L-Homocysteine + mhpglu_c_5 Methyltetrahydropteroyltri L glutamate C25H36N8O12 -> hpglu_c_Tetrahydropteroyltri L glutamate C24H34N8O12 + met L c L-Methionine  (cytosol)
   Genes: WP_004088273

693. r5p c+ura c⇌h2o c+psd5p c
   r5p c Alpha-D-Ribose 5-phosphate + ura c Uracil <-> psd5p c Pseudouridine 5 phosphate C9H11N2O9P + h2o c H2O H2O  (cytosol)
   Genes: WP_004090661

694. ribflv c→5hbzid c+unknown rbfdeg c
   ribflv c Riboflavin C17H20N4O6 -> 5hbzid c 5-hydroxybenzimidazole + unknown rbfdeg c Unknown riboflavin degradation product  (cytosol)

695. 3hmrsACP c→h2o c+tmrs2eACP c, EC 2.3.1.86, 2.3.1.85, 4.2.1.59, 4.2.1.61
   3hmrsACP c (R)-3-Hydroxytetradecanoyl-[acyl-carrier protein] -> h2o c H2O H2O + tmrs2eACP c Trans-Tetradec-2-enoyl-[acyl-carrier protein]  (cytosol)
   Genes: WP_004089335

696. 2pg c⇌3pg c, EC 5.4.2.1, 5.4.2.12, 5.4.2.11
   2pg c D-Glycerate 2-phosphate <-> 3pg c 3-Phospho-D-glycerate  (cytosol)
   Genes: WP_004572908

697. air c+atp c+hco3 c→5aizc c+adp c+h c+pi c
   air c 5-amino-1-(5-phospho-D-ribosyl)imidazole + atp c ATP C10H12N5O13P3 + hco3 c Bicarbonate -> pi c Phosphate + adp c ADP C10H12N5O10P2 + h c H+ + 5aizc c 5-amino-1-(5-phospho-D-ribosyl)imidazole-4-carboxylate  (cytosol)

698. 2.0atp c+gln L c+h2o c+hco3 c→2.0adp c+cbp c+glu L c+2.0h c+pi c, EC 6.3.5.5
   2 atp c ATP C10H12N5O13P3 + h2o c H2O H2O + hco3 c Bicarbonate + gln L c L-Glutamine -> pi c Phosphate + 2 adp c ADP C10H12N5O10P2 + 2 h c H+ + glu L c L-Glutamate + cbp c Carbamoyl phosphate  (cytosol)

699. air c+atp c+hco3 c→5caiz c+adp c+h c+pi c, EC 6.3.4.18
   air c 5-amino-1-(5-phospho-D-ribosyl)imidazole + atp c ATP C10H12N5O13P3 + hco3 c Bicarbonate -> pi c Phosphate + adp c ADP C10H12N5O10P2 + h c H+ + 5caiz c 5-phosphoribosyl-5-carboxyaminoimidazole  (cytosol)
   Genes: WP_004087416

700. thr L c→acald c+gly c, EC 4.1.2.5, 4.1.2.48
   thr L c L-Threonine -> acald c Acetaldehyde + gly c Glycine  (cytosol)
   Genes: WP_012382734

701. atp c+thr L c→adp c+h c+thrp c, EC 2.7.1.177
   thr L c L-Threonine + atp c ATP C10H12N5O13P3 -> adp c ADP C10H12N5O10P2 + h c H+ + thrp c L-Threonine O-3-phosphate  (cytosol)

702. atp c+thr L c+trnathr c→amp c+ppi c+thrtrna c, EC 6.1.1.3
   thr L c L-Threonine + atp c ATP C10H12N5O13P3 + trnathr c TRNA(Thr) -> amp c AMP C10H12N5O7P + ppi c Diphosphate + thrtrna c L-Threonyl-tRNA(Thr)  (cytosol)
   Genes: WP_004090399

703. thr L c→2obut c+nh4 c, EC 4.3.1.19
   thr L c L-Threonine -> 2obut c 2-Oxobutanoate + nh4 c Ammonium  (cytosol)
   Genes: WP_004572807

704. 26dap LL c⇌26dap M c, EC 5.1.1.7
   26dap LL c LL-2,6-Diaminoheptanedioate <-> 26dap M c Meso-2,6-Diaminoheptanedioate  (cytosol)
   Genes: WP_012382526

705. alaala c+atp c+uamagl c→adp c+h c+pi c+uamaglaa c
   uamagl c UDP-N-acetyl-alpha-D-muramoyl-L-alanyl-gamma-D-glutamyl-L-lysine + alaala c D-Alanyl-D-alanine + atp c ATP C10H12N5O13P3 -> pi c Phosphate + adp c ADP C10H12N5O10P2 + h c H+ + uamaglaa c UDP-N-acetyl-alpha-D-muramoyl-L-alanyl-gamma-D-glutamyl-L-lysyl-D-alanyl-D-alanine  (cytosol)
   Genes: WP_004090484

706. alaala c+h2o c→2.0ala D c, EC 3.4.13.22
   alaala c D-Alanyl-D-alanine + h2o c H2O H2O -> 2 ala D c D-Alanine  (cytosol)

707. fe2 c+ppp9 c→2.0h c+pheme c, EC 4.99.1.1
   ppp9 c Protoporphyrin + fe2 c Fe2+ mitochondria -> pheme c Protoheme C34H30FeN4O4 + 2 h c H+  (cytosol)
   Genes: WP_004088767

708. atp c+gln L c+h2o c+xmp c→amp c+glu L c+gmp c+2.0h c+ppi c, EC 6.3.5.2
   atp c ATP C10H12N5O13P3 + h2o c H2O H2O + xmp c Xanthosine 5'-phosphate + gln L c L-Glutamine -> amp c AMP C10H12N5O7P + 2 h c H+ + gmp c GMP C10H12N5O8P + glu L c L-Glutamate + ppi c Diphosphate  (cytosol)
   Genes: WP_004088421 or WP_004572884 or WP_004572977

709. atp c+gln L c+trnagln c→amp c+glntrna c+ppi c, EC 6.1.1.18
   trnagln c TRNA(Gln) + atp c ATP C10H12N5O13P3 + gln L c L-Glutamine -> amp c AMP C10H12N5O7P + ppi c Diphosphate + glntrna c L-Glutaminyl-tRNA(Gln)  (cytosol)
   Genes: WP_011097706

710. 2.0atp c+dscl c+2.0gln L c+2.0h2o c+ni2 c→2.0adp c+2.0glu L c+5.0h c+2.0pi c+f430p1 c
   2 atp c ATP C10H12N5O13P3 + 2 h2o c H2O H2O + ni2 c Nickel + dscl c Dihydrosirohydrochlorin + 2 gln L c L-Glutamine -> 2 pi c Phosphate + 2 adp c ADP C10H12N5O10P2 + 5 h c H+ + 2 glu L c L-Glutamate + f430p1 c Coenzyme F390 precursor 1  (cytosol)

711. acser c+h2s c→ac c+cys L c+h c, EC 2.5.1.65, 2.5.1.47
   acser c O-Acetyl-L-serine + h2s c Hydrogen sulfide -> ac c Acetate + h c H+ + cys L c L-Cysteine  (cytosol)
   Genes: WP_011097499 or WP_004088146

712. atp c+cys L c+trnacys c→amp c+cystrna c+ppi c, EC 6.1.1.15, 6.1.1.16
   trnacys c TRNA(Cys) + atp c ATP C10H12N5O13P3 + cys L c L-Cysteine -> amp c AMP C10H12N5O7P + cystrna c L-Cysteinyl-tRNA(Cys) + ppi c Diphosphate  (cytosol)
   Genes: WP_004087897

713. cys L c+h2o c→h2s c+nh4 c+pyr c, EC 4.4.1.8, 4.4.1.1, 4.4.1.28
   cys L c L-Cysteine + h2o c H2O H2O -> pyr c Pyruvate + h2s c Hydrogen sulfide + nh4 c Ammonium  (cytosol)
   Genes: WP_004088196

714. cys L c+2saa c→h2o c+2tcc c
   2saa c 2-sulfoacetaldehyde + cys L c L-Cysteine -> 2tcc c 2-(sulfomethyl)thiazolidine-4-carboxylic acid + h2o c H2O H2O  (cytosol)

715. atp c+cys L c+dxyl5p c+tyr L c→4mpetz c+ala L c+amp c+co2 c+h2o c+ppi c+4hba c
   tyr L c L-Tyrosine + dxyl5p c 1-deoxy-D-xylulose 5-phosphate + atp c ATP C10H12N5O13P3 + cys L c L-Cysteine -> amp c AMP C10H12N5O7P + co2 c CO2 CO2 + ppi c Diphosphate + 4hba c 4-Hydroxy-benzyl alcohol + 4mpetz c 4-Methyl-5-(2-phosphoethyl)-thiazole + ala L c L-Alanine + h2o c H2O H2O  (cytosol)
   Genes: WP_004089067

716. frdp c+5.0ipdp c→octdp c+5.0ppi c, EC 2.5.1.90
   frdp c Farnesyl diphosphate + 5 ipdp c Isopentenyl diphosphate -> 5 ppi c Diphosphate + octdp c All-trans-Octaprenyl diphosphate  (cytosol)
   Genes: WP_004083792

717. acon C c+h2o c⇌icit c, EC 4.2.1.3
   acon C c Cis-Aconitate + h2o c H2O H2O <-> icit c Isocitrate  (cytosol)
   Genes: WP_011097554 or WP_011097556

718. cit c⇌acon C c+h2o c, EC 4.2.1.3
   cit c Citrate <-> acon C c Cis-Aconitate + h2o c H2O H2O  (cytosol)
   Genes: WP_011097554 or WP_011097556

719. cit c→ac c+oaa c, EC 4.1.3.6
   cit c Citrate -> ac c Acetate + oaa c Oxaloacetate  (cytosol)

720. h2o c+u3aga c→ac c+u3hga c, EC 3.5.1.108
   u3aga c UDP-3-O-(3-hydroxytetradecanoyl)-N-acetylglucosamine + h2o c H2O H2O -> ac c Acetate + u3hga c UDP-3-O-(3-hydroxytetradecanoyl)-D-glucosamine  (cytosol)
   Genes: WP_004090515

721. atp c+skm c→adp c+h c+skm5p c, EC 2.7.1.71
   skm c Shikimate + atp c ATP C10H12N5O13P3 -> adp c ADP C10H12N5O10P2 + h c H+ + skm5p c Shikimate 5-phosphate  (cytosol)
   Genes: WP_004090625

722. r3hbACP c⇌but2eACP c+h2o c
   r3hbACP_c_R-3-Hydroxybutanoyl-acyl-carrier protein <-> but2eACP c But-2-enoyl-[acyl-carrier protein] + h2o c H2O H2O  (cytosol)
   Genes: WP_004089335

723. gal1p c+udpg c⇌g1p c+udpgal c, EC 2.7.7.12
   udpg c UDPglucose + gal1p c Alpha-D-Galactose 1-phosphate <-> g1p c D-Glucose 1-phosphate + udpgal c UDPgalactose  (cytosol)

724. g1p c⇌g6p c, EC 5.4.2.8, 5.4.2.5, 5.4.2.2
   g1p c D-Glucose 1-phosphate <-> g6p c D-Glucose 6-phosphate  (cytosol)
   Genes: WP_004089079 or WP_004572931 or WP_011097657 or WP_011097510

725. g6p c+h2o c→glc D c+pi c, EC 3.1.3.9, 3.1.3.58
   g6p c D-Glucose 6-phosphate + h2o c H2O H2O -> pi c Phosphate + glc D c D-Glucose  (cytosol)

726. udpg c⇌udpgal c, EC 5.1.3.2
   udpg c UDPglucose <-> udpgal c UDPgalactose  (cytosol)
   Genes: WP_011097543 or WP_004088689 or WP_004088268 or WP_004088690

727. udpg c+hhlipan c→h c+udp c+ghhlipan c
   hhlipan c Heptosyl-heptosyl-kdo2-lipidA (glucosediaminyl) + udpg c UDPglucose -> h c H+ + ghhlipan c Glucosyl-heptosyl-heptosyl-kdo2-lipidA (glucosediamine) + udp c UDP C9H11N2O12P2  (cytosol)
   Genes: WP_004091151

728. h2o c+pap c→amp c+pi c, EC 3.1.3.97, 3.1.3.7
   pap c Adenosine 3',5'-bisphosphate + h2o c H2O H2O -> amp c AMP C10H12N5O7P + pi c Phosphate  (cytosol)
   Genes: WP_004084374

729. fe2 e+stfrnB e⇌istfrnB e
   stfrnB e Staphyloferrin B + fe2 e Fe2+ mitochondria <-> istfrnB e Iron bound extracellular staphyloferrin B  (extracellular space)

730. 5fthf c+atp c→adp c+methf c+pi c, EC 6.3.3.2
   5fthf c 5-Formyltetrahydrofolate + atp c ATP C10H12N5O13P3 -> pi c Phosphate + adp c ADP C10H12N5O10P2 + methf c 5,10-Methenyltetrahydrofolate  (cytosol)
   Genes: WP_004091180

731. N1aspmd c+h2o c+o2 c→h2o2 c+aproa c+aprut c
   N1aspmd c N1-Acetylspermidine + h2o c H2O H2O + o2 c O2 O2 -> h2o2 c Hydrogen peroxide + aprut c N Acetylputrescine C6H15N2O + aproa c 3 Aminopropanal C3H8NO  (cytosol)

732. h2o c+o2 c+aprut c→h2o2 c+nh4 c+n4abutn c, EC 1.4.3.4
   aprut c N Acetylputrescine C6H15N2O + h2o c H2O H2O + o2 c O2 O2 -> h2o2 c Hydrogen peroxide + n4abutn c N4 Acetylaminobutanal C6H11NO2 + nh4 c Ammonium  (cytosol)

733. atp c+lipoate c+gcvH c→amp c+gcvH LA c
   lipoate c Lipoate + gcvH c GcvH protein + atp c ATP C10H12N5O13P3 -> amp c AMP C10H12N5O7P + gcvH LA c N-Lipoyl gcvh protein  (cytosol)
   Genes: WP_004087179

734. lipamp c+gcvH LA c→amp c+2.0h c+gcvhlipl c
   lipamp c Lipoyl-adenylate + gcvH LA c N-Lipoyl gcvh protein -> amp c AMP C10H12N5O7P + 2 h c H+ + gcvhlipl c GcvH N6-(lipoyl)lysine  (cytosol)
   Genes: WP_004087179

735. h2o c+hacon T c⇌Shcit c
   h2o c H2O H2O + hacon T c Trans-homoaconitate <-> Shcit c S-homocitrate  (cytosol)

736. Shcit c⇌h2o c+hacon C c
   Shcit c S-homocitrate <-> h2o c H2O H2O + hacon C c Cis-homoaconitate  (cytosol)

737. h2o c+hacon C c⇌ihcit T c
   h2o c H2O H2O + hacon C c Cis-homoaconitate <-> ihcit T c Threo-isohomocitrate  (cytosol)

738. h2o c+ptp c→h c+ppi c+25dhpp c
   h2o c H2O H2O + ptp c Triaminopyrimidine triphosphate -> h c H+ + ppi c Diphosphate + 25dhpp c 2 5 Diamino 6 hydroxy 4 5 phosphoribosylamino pyrimidine C9H14N5O8P  (cytosol)